A KEGG organism pathway
Organism: Sulfuritalea hydrogenivorans (Prokaryotes > Bacteria > Betaproteobacteria > Sulfuritalea) (part 2 of 2)
Genes are placed on KEGG's reference pathway by orthology. The organism may not use every step.

## Reaction sequence 14 (genes listed for only part of it)
Step 3: 5-Amino-6-(5'-phosphoribosylamino)uracil => 5-Amino-6-(5'-phospho-D-ribitylamino)uracil. 5-Amino-6-(5'-phospho-D-ribitylamino)uracil + NADP+ <=> 5-Amino-6-(5'-phosphoribosylamino)uracil + NADPH + H+ (R03458, EC 1.1.1.193). Catalysed by diaminohydroxyphosphoribosylaminopyrimidine deaminase / 5-amino-6-(5-phosphoribosylamino)uracil reductase: SUTH_00706.
Step 4: 5-Amino-6-(5'-phospho-D-ribitylamino)uracil => 5-Amino-6-(1-D-ribitylamino)uracil. Reaction R07280. No gene is listed for this step.
Step 5: New starting compound: D-Ribulose 5-phosphate => L-3,4-Dihydroxybutan-2-one 4-phosphate. D-Ribulose 5-phosphate <=> L-3,4-Dihydroxybutan-2-one 4-phosphate + Formate (R07281, EC 4.1.99.12). Catalysed by 3,4-dihydroxy 2-butanone 4-phosphate synthase / GTP cyclohydrolase II: ribAB.
Step 6: 5-Amino-6-(1-D-ribitylamino)uracil + L-3,4-Dihydroxybutan-2-one 4-phosphate => 6,7-Dimethyl-8-(D-ribityl)lumazine. 5-Amino-6-(1-D-ribitylamino)uracil + L-3,4-Dihydroxybutan-2-one 4-phosphate <=> 6,7-Dimethyl-8-(D-ribityl)lumazine + 2 H2O + Orthophosphate (R04457, EC 2.5.1.78). Catalysed by 6,7-dimethyl-8-ribityllumazine synthase: SUTH_03462.
Step 7: 6,7-Dimethyl-8-(D-ribityl)lumazine => Riboflavin. 2 6,7-Dimethyl-8-(D-ribityl)lumazine <=> Riboflavin + 5-Amino-6-(1-D-ribitylamino)uracil (R00066, EC 2.5.1.9). Catalysed by riboflavin synthase: SUTH_03460.
Step 8: Riboflavin => FMN. ATP + Riboflavin <=> ADP + FMN (R00549, EC 2.7.1.26). Catalysed by riboflavin kinase / FMN adenylyltransferase: SUTH_00823.
Step 9: FMN => FAD. ATP + FMN <=> Diphosphate + FAD (R00161, EC 2.7.7.2). Catalysed by riboflavin kinase / FMN adenylyltransferase: SUTH_00823.

## Reaction sequence 15 (genes listed for only part of it)
Step 1: Chorismate <=> 4-Hydroxybenzoate. Reaction R01302. No gene is listed for this step.
Step 2: 4-Hydroxybenzoate + all-trans-Polyprenyl diphosphate => 4-Hydroxy-3-polyprenylbenzoate. all-trans-Polyprenyl diphosphate + 4-Hydroxybenzoate <=> 4-Hydroxy-3-polyprenylbenzoate + Diphosphate (R05000, EC 2.5.1.39). Catalysed by 4-hydroxybenzoate polyprenyltransferase: ubiA (SUTH_03149).
Step 3: 4-Hydroxy-3-polyprenylbenzoate => 2-Polyprenylphenol. 2-Polyprenylphenol + CO2 <=> 4-Hydroxy-3-polyprenylbenzoate (R04985, EC 4.1.1.98). Catalysed by 4-hydroxy-3-polyprenylbenzoate decarboxylase: SUTH_03147; flavin prenyltransferase: ppcY (SUTH_01671).
Step 4: 2-Polyprenylphenol => 2-Polyprenyl-6-hydroxyphenol. 2-Polyprenylphenol + NADPH + H+ + Oxygen <=> 2-Polyprenyl-6-hydroxyphenol + NADP+ + H2O (R08768, EC 1.14.13.240). Catalysed by 2-polyprenylphenol 6-hydroxylase: SUTH_00218.
Step 5: 2-Polyprenyl-6-hydroxyphenol => 2-Polyprenyl-6-methoxyphenol. 2-Polyprenyl-6-hydroxyphenol + S-Adenosyl-L-methionine <=> 2-Polyprenyl-6-methoxyphenol + S-Adenosyl-L-homocysteine (R08769, EC 2.1.1.222). Catalysed by 2-polyprenyl-6-hydroxyphenyl methylase / 3-demethylubiquinone-9 3-methyltransferase: SUTH_01997.
Step 6: 2-Polyprenyl-6-methoxyphenol => 2-Methoxy-6-all-trans-polyprenyl-1,4-benzoquinol. 2-Polyprenyl-6-methoxyphenol + Oxygen <=> 2-Methoxy-6-all-trans-polyprenyl-1,4-benzoquinol + H2O (R12658, EC 1.14.13.-). Catalysed by 2-octaprenyl-6-methoxyphenol hydroxylase: SUTH_00787.
Step 7: 2-Methoxy-6-all-trans-polyprenyl-1,4-benzoquinol => 5-Methoxy-2-methyl-3-(all-trans-polyprenyl)benzene-1,4-diol. S-Adenosyl-L-methionine + 2-Methoxy-6-all-trans-polyprenyl-1,4-benzoquinol <=> S-Adenosyl-L-homocysteine + 5-Methoxy-2-methyl-3-(all-trans-polyprenyl)benzene-1,4-diol (R09737, EC 2.1.1.201). Catalysed by demethylmenaquinone methyltransferase / 2-methoxy-6-polyprenyl-1,4-benzoquinol methylase: SUTH_00440, ubiE (SUTH_03610).
Step 8: 5-Methoxy-2-methyl-3-(all-trans-polyprenyl)benzene-1,4-diol => 3-Demethylubiquinol. 5-Methoxy-2-methyl-3-(all-trans-polyprenyl)benzene-1,4-diol + Reduced acceptor + Oxygen <=> 3-Demethylubiquinol + Acceptor + H2O (R12067, EC 1.14.99.60). Catalysed by 3-demethoxyubiquinol 3-hydroxylase: SUTH_00355.
Step 9: 3-Demethylubiquinol => Ubiquinol. S-Adenosyl-L-methionine + 3-Demethylubiquinol <=> S-Adenosyl-L-homocysteine + Ubiquinol (R12657, EC 2.1.1.64). Catalysed by 2-polyprenyl-6-hydroxyphenyl methylase / 3-demethylubiquinone-9 3-methyltransferase: SUTH_01997.

## Reaction sequence 16 (genes listed for only part of it)
Step 1: Chorismate <=> 4-Hydroxybenzoate. Reaction R01302. No gene is listed for this step.
Step 2: 4-Hydroxybenzoate + all-trans-Polyprenyl diphosphate => 4-Hydroxy-3-polyprenylbenzoate. Reaction R05000 (ubiA), as in step 2 of reaction sequence 15.
Step 3: 4-Hydroxy-3-polyprenylbenzoate => 2-Polyprenylphenol. Reaction R04985 (SUTH_03147, ppcY), as in step 3 of reaction sequence 15.
Step 4: 2-Polyprenylphenol => 2-Polyprenyl-6-hydroxyphenol. 2-Polyprenylphenol + Prephenate + Acceptor <=> 2-Polyprenyl-6-hydroxyphenol + Phenylpyruvate + CO2 + Reduced acceptor (R13439, EC 1.97.1.15). Catalysed by 2-(all-trans-polyprenyl)phenol 6-hydroxylase (prephenate) UbiU: SUTH_00108; 2-(all-trans-polyprenyl)phenol 6-hydroxylase (prephenate) UbiV: SUTH_00109.
Step 5: 2-Polyprenyl-6-hydroxyphenol => 2-Polyprenyl-6-methoxyphenol. Reaction R08769 (SUTH_01997), as in step 5 of reaction sequence 15.
Step 6: 2-Polyprenyl-6-methoxyphenol => 2-Methoxy-6-all-trans-polyprenyl-1,4-benzoquinol. 2-Polyprenyl-6-methoxyphenol + Prephenate + Acceptor <=> 2-Methoxy-6-all-trans-polyprenyl-1,4-benzoquinol + Phenylpyruvate + CO2 + Reduced acceptor (R13440, EC 1.97.1.15). Catalysed by 2-(all-trans-polyprenyl)phenol 6-hydroxylase (prephenate) UbiU: SUTH_00108; 2-(all-trans-polyprenyl)phenol 6-hydroxylase (prephenate) UbiV: SUTH_00109.
Step 7: 2-Methoxy-6-all-trans-polyprenyl-1,4-benzoquinol => 5-Methoxy-2-methyl-3-(all-trans-polyprenyl)benzene-1,4-diol. Reaction R09737 (SUTH_00440, ubiE), as in step 7 of reaction sequence 15.
Step 8: 5-Methoxy-2-methyl-3-(all-trans-polyprenyl)benzene-1,4-diol => 3-Demethylubiquinol. 5-Methoxy-2-methyl-3-(all-trans-polyprenyl)benzene-1,4-diol + Prephenate + Acceptor <=> 3-Demethylubiquinol + Phenylpyruvate + CO2 + Reduced acceptor (R13441, EC 1.97.1.15). Catalysed by 2-(all-trans-polyprenyl)phenol 6-hydroxylase (prephenate) UbiU: SUTH_00108; 2-(all-trans-polyprenyl)phenol 6-hydroxylase (prephenate) UbiV: SUTH_00109.
Step 9: 3-Demethylubiquinol => Ubiquinol. Reaction R12657 (SUTH_01997), as in step 9 of reaction sequence 15.

## Reaction sequence 17
Step 1: L-Glutamine => Carbamoyl phosphate. 2 ATP + L-Glutamine + HCO3- + H2O <=> 2 ADP + Orthophosphate + L-Glutamate + Carbamoyl phosphate (R00575, EC 6.3.5.5). Catalysed by carbamoyl-phosphate synthase large subunit: carB (SUTH_01341); carbamoyl-phosphate synthase small subunit: carA (SUTH_01339).
Step 2: Carbamoyl phosphate => N-Carbamoyl-L-aspartate. Carbamoyl phosphate + L-Aspartate <=> Orthophosphate + N-Carbamoyl-L-aspartate (R01397, EC 2.1.3.2). Catalysed by aspartate carbamoyltransferase catalytic subunit: pyrB (SUTH_00260).
Step 3: N-Carbamoyl-L-aspartate => (S)-Dihydroorotate. (S)-Dihydroorotate + H2O <=> N-Carbamoyl-L-aspartate (R01993, EC 3.5.2.3). Catalysed by dihydroorotase: SUTH_00261, SUTH_02905.
Step 4: (S)-Dihydroorotate => Orotate. (S)-Dihydroorotate + Quinone <=> Orotate + Hydroquinone (R01868, EC 1.3.5.2). Catalysed by dihydroorotate dehydrogenase: SUTH_01041.
Step 5: Orotate + 5-Phospho-alpha-D-ribose 1-diphosphate => Orotidine 5'-phosphate. Orotidine 5'-phosphate + Diphosphate <=> Orotate + 5-Phospho-alpha-D-ribose 1-diphosphate (R01870, EC 2.4.2.10). Catalysed by orotate phosphoribosyltransferase: SUTH_00228.
Step 6: Orotidine 5'-phosphate => UMP. Orotidine 5'-phosphate <=> UMP + CO2 (R00965, EC 4.1.1.23). Catalysed by orotidine-5'-phosphate decarboxylase: SUTH_02695.

## Reaction sequence 18 (genes listed for only part of it)
Step 1: Sulfur-carrier protein => Adenylyl-[sulfur-carrier protein]. Reaction R07459. No gene is listed for this step.
Step 2: Adenylyl-[sulfur-carrier protein] => Thiocarboxy-[sulfur-carrier protein]. Reaction R07461. No gene is listed for this step.
Step 3: New starting compound: L-Tyrosine => Iminoglycine. Reaction R10246. No gene is listed for this step.
Step 4: 1-Deoxy-D-xylulose 5-phosphate + Iminoglycine + Thiocarboxy-[sulfur-carrier protein] => 2-[(2R,5Z)-2-Carboxy-4-methylthiazol-5(2H)-ylidene]ethyl phosphate. 1-Deoxy-D-xylulose 5-phosphate + Iminoglycine + Thiocarboxy-[sulfur-carrier protein] <=> 2-[(2R,5Z)-2-Carboxy-4-methylthiazol-5(2H)-ylidene]ethyl phosphate + Sulfur-carrier protein + 2 H2O (R10247, EC 2.8.1.10). Catalysed by thiazole synthase: SUTH_00311.
Step 5: 2-[(2R,5Z)-2-Carboxy-4-methylthiazol-5(2H)-ylidene]ethyl phosphate => 2-(2-Carboxy-4-methylthiazol-5-yl)ethyl phosphate. Reaction R09977. No gene is listed for this step.
Step 6: New starting compound: Aminoimidazole ribotide => 4-Amino-2-methyl-5-(phosphooxymethyl)pyrimidine. Aminoimidazole ribotide + S-Adenosyl-L-methionine <=> 4-Amino-2-methyl-5-(phosphooxymethyl)pyrimidine + 5'-Deoxyadenosine + L-Methionine + Formate + CO (R03472, EC 4.1.99.17). Catalysed by phosphomethylpyrimidine synthase: thiC (SUTH_03405).
Step 7: 4-Amino-2-methyl-5-(phosphooxymethyl)pyrimidine => 4-Amino-5-hydroxymethyl-2-methylpyrimidine diphosphate. ATP + 4-Amino-2-methyl-5-(phosphooxymethyl)pyrimidine <=> ADP + 4-Amino-5-hydroxymethyl-2-methylpyrimidine diphosphate (R04509, EC 2.7.4.7). Catalysed by hydroxymethylpyrimidine/phosphomethylpyrimidine kinase: SUTH_03419.
Step 8: 4-Amino-5-hydroxymethyl-2-methylpyrimidine diphosphate + 2-(2-Carboxy-4-methylthiazol-5-yl)ethyl phosphate => Thiamin monophosphate. 4-Amino-5-hydroxymethyl-2-methylpyrimidine diphosphate + 2-(2-Carboxy-4-methylthiazol-5-yl)ethyl phosphate <=> Thiamin monophosphate + Diphosphate + CO2 (R10712, EC 2.5.1.3). Catalysed by thiamine-phosphate pyrophosphorylase: SUTH_03418.
Step 9: Thiamin monophosphate => Thiamin diphosphate. ATP + Thiamin monophosphate <=> ADP + Thiamin diphosphate (R00617, EC 2.7.4.16). Catalysed by thiamine-monophosphate kinase: SUTH_03464.

## Reaction sequence 19 (genes listed for only part of it)
Step 1: D-Erythrose 4-phosphate <=> 4-Phospho-D-erythronate. Reaction R01825. No gene is listed for this step.
Step 2: 4-Phospho-D-erythronate <=> 2-Oxo-3-hydroxy-4-phosphobutanoate. Reaction R04210. No gene is listed for this step.
Step 3: 2-Oxo-3-hydroxy-4-phosphobutanoate <=> O-Phospho-4-hydroxy-L-threonine. O-Phospho-4-hydroxy-L-threonine + 2-Oxoglutarate <=> 2-Oxo-3-hydroxy-4-phosphobutanoate + L-Glutamate (R05085, EC 2.6.1.52). Catalysed by phosphoserine aminotransferase: SUTH_01993.
Step 4: O-Phospho-4-hydroxy-L-threonine => 2-Amino-3-oxo-4-phosphonooxybutyrate. O-Phospho-4-hydroxy-L-threonine + NAD+ <=> 2-Amino-3-oxo-4-phosphonooxybutyrate + NADH + H+ (R05681, EC 1.1.1.262). Catalysed by 4-hydroxythreonine-4-phosphate dehydrogenase: SUTH_00781.
Step 5: 2-Amino-3-oxo-4-phosphonooxybutyrate => 3-Amino-2-oxopropyl phosphate. 2-Amino-3-oxo-4-phosphonooxybutyrate <=> 3-Amino-2-oxopropyl phosphate + CO2 (R07406, EC 1.1.1.262). Catalysed by 4-hydroxythreonine-4-phosphate dehydrogenase: SUTH_00781.
Step 6: 3-Amino-2-oxopropyl phosphate => Pyridoxine phosphate. 3-Amino-2-oxopropyl phosphate + 1-Deoxy-D-xylulose 5-phosphate <=> Pyridoxine phosphate + Orthophosphate + 2 H2O (R05838, EC 2.6.99.2). Catalysed by pyridoxine 5-phosphate synthase: SUTH_02183.
Step 7: Pyridoxine phosphate => Pyridoxal phosphate. Reaction R00278. No gene is listed for this step.

## Reaction sequence 20 (genes listed for only part of it)
Step 1: Tetrahydrofolate => 5,10-Methylenetetrahydrofolate. 5,10-Methylenetetrahydrofolate + Glycine + H2O <=> Tetrahydrofolate + L-Serine (R00945, EC 2.1.2.1). Catalysed by glycine hydroxymethyltransferase: glyA (SUTH_00704).
Step 2: 5,10-Methylenetetrahydrofolate <=> 5,10-Methenyltetrahydrofolate. 5,10-Methylenetetrahydrofolate + NADP+ <=> 5,10-Methenyltetrahydrofolate + NADPH (R01220, EC 1.5.1.5). Catalysed by methylenetetrahydrofolate dehydrogenase (NADP+) / methenyltetrahydrofolate cyclohydrolase: SUTH_02989.
Step 3: 5,10-Methenyltetrahydrofolate <=> 10-Formyltetrahydrofolate. 5,10-Methenyltetrahydrofolate + H2O <=> 10-Formyltetrahydrofolate + H+ (R01655, EC 3.5.4.9). Catalysed by methylenetetrahydrofolate dehydrogenase (NADP+) / methenyltetrahydrofolate cyclohydrolase: SUTH_02989.
Step 4: 10-Formyltetrahydrofolate => Tetrahydrofolate. Reaction R00943. No gene is listed for this step.

## Further reactions
- Uroporphyrinogen III => Precorrin 2. 2 S-Adenosyl-L-methionine + Uroporphyrinogen III <=> 2 S-Adenosyl-L-homocysteine + Precorrin 2 (R03194, EC 2.1.1.107). Catalysed by uroporphyrin-III C-methyltransferase: SUTH_01430; uroporphyrin-III C-methyltransferase: SUTH_02993.
- Sirohydrochlorin => Cobalt-sirohydrochlorin. Sirohydrochlorin + Cobalt ion <=> Cobalt-sirohydrochlorin + 2 H+ (R05807, EC 4.99.1.3). Catalysed by sirohydrochlorin cobaltochelatase: SUTH_02894.
- Cobyrinate => Cob(II)yrinate a,c diamide. Cobyrinate + 2 L-Glutamine + 2 ATP + 2 H2O <=> Cob(II)yrinate a,c diamide + 2 L-Glutamate + 2 ADP + 2 Orthophosphate (R05815, EC 6.3.5.11). Catalysed by cobyrinic acid a,c-diamide synthase: dsrN (SUTH_01432), cobB (SUTH_02591).
- 1,4-Dihydroxy-2-naphthoyl-CoA => 1,4-Dihydroxy-2-naphthoate. 1,4-Dihydroxy-2-naphthoyl-CoA + H2O <=> 1,4-Dihydroxy-2-naphthoate + CoA (R07262, EC 3.1.2.28). Catalysed by 1,4-dihydroxy-2-naphthoyl-CoA hydrolase: SUTH_02674.
- Hydrogenobyrinate => Hydrogenobyrinate a,c diamide. Hydrogenobyrinate + 2 L-Glutamine + 2 ATP + 2 H2O <=> Hydrogenobyrinate a,c diamide + 2 Orthophosphate + 2 L-Glutamate + 2 ADP (R05224, EC 6.3.5.9). Catalysed by cobyrinic acid a,c-diamide synthase: dsrN, cobB.
- 1,4-Dihydroxy-2-naphthoate + all-trans-Polyprenyl diphosphate => Demethylmenaquinol. all-trans-Polyprenyl diphosphate + 1,4-Dihydroxy-2-naphthoate <=> Demethylmenaquinol + Diphosphate + CO2 (R10757, EC 2.5.1.74). Catalysed by 1,4-dihydroxy-2-naphthoate polyprenyltransferase: SUTH_02562.
- Demethylmenaquinol => Menaquinol. Demethylmenaquinol + S-Adenosyl-L-methionine <=> Menaquinol + S-Adenosyl-L-homocysteine (R09736, EC 2.1.1.163). Catalysed by demethylmenaquinone methyltransferase / 2-methoxy-6-polyprenyl-1,4-benzoquinol methylase: SUTH_00440, ubiE.
- Coproporphyrin III => Fe-coproporphyrin III. Fe-coproporphyrin III + 2 H+ <=> Coproporphyrin III + Fe2+ (R11329, EC 4.99.1.9). Catalysed by protoporphyrin/coproporphyrin ferrochelatase: SUTH_01331.
- L-Formylkynurenine => L-Kynurenine. L-Formylkynurenine + H2O <=> Formate + L-Kynurenine (R01959, EC 3.5.1.9). Catalysed by arylformamidase: SUTH_02739.
- D-Glucose 1-phosphate => UDP-glucose. UTP + D-Glucose 1-phosphate <=> Diphosphate + UDP-glucose (R00289, EC 2.7.7.9). Catalysed by UTP--glucose-1-phosphate uridylyltransferase: SUTH_01742.
- UDP-glucose => UDP-glucuronate. UDP-glucose + H2O + 2 NAD+ <=> UDP-glucuronate + 2 NADH + 2 H+ (R00286, EC 1.1.1.22). Catalysed by UDPglucose 6-dehydrogenase: SUTH_01983.
- (2R)-O-Phospho-3-sulfolactate => (2R)-3-Sulfolactate. (2R)-O-Phospho-3-sulfolactate + H2O <=> (2R)-3-Sulfolactate + Orthophosphate (R05789, EC 3.1.3.71). Catalysed by 2-phosphosulfolactate phosphatase: SUTH_02325.
- 3-Aminopropanal => beta-Alanine. 3-Aminopropanal + NAD+ + H2O <=> beta-Alanine + NADH + H+ (R00904, EC 1.2.1.3). Catalysed by aldehyde dehydrogenase (NAD+): SUTH_01175.
- 8-Amino-7-(carboxyamino)nonanoate => Dethiobiotin. 8-Amino-7-(carboxyamino)nonanoate + ATP <=> Dethiobiotin + ADP + Orthophosphate (R12934, EC 6.3.3.3). Catalysed by dethiobiotin synthetase: SUTH_03182.
- Siroheme => 12,18-Didecarboxysiroheme. Siroheme <=> 12,18-Didecarboxysiroheme + 2 CO2 (R12000, EC 4.1.1.111). Catalysed by siroheme decarboxylase: SUTH_02578, SUTH_02579, SUTH_02580.
- Phylloquinone => Phylloquinol. Phylloquinone + NADH + H+ <=> Phylloquinol + NAD+ (R03816, EC 1.6.5.2). Catalysed by NAD(P)H dehydrogenase (quinone): SUTH_00748, wrbA (SUTH_02698).
- Heme => Heme O. Heme + H2O + trans,trans-Farnesyl diphosphate <=> Heme O + Diphosphate (R07411, EC 2.5.1.141). Catalysed by heme o synthase: SUTH_02524, SUTH_03324.
- Heme O => Heme A. Heme O + H2O + 2 Acceptor <=> Heme A + 2 Reduced acceptor (R07412, EC 1.17.99.9). Catalysed by heme a synthase: SUTH_00972, SUTH_01271.
- GTP => 7,8-Dihydroneopterin 3'-triphosphate. GTP + H2O <=> 7,8-Dihydroneopterin 3'-triphosphate + Formate (R00424, EC 3.5.4.16). Catalysed by GTP cyclohydrolase IB: SUTH_02690.
- 7,8-Dihydroneopterin 3'-triphosphate => 6-Pyruvoyltetrahydropterin. 7,8-Dihydroneopterin 3'-triphosphate <=> 6-Pyruvoyltetrahydropterin + Triphosphate (R04286, EC 4.2.3.12). Catalysed by 6-pyruvoyltetrahydropterin/6-carboxytetrahydropterin synthase: SUTH_02378.
- 4-Methyl-5-(2-phosphooxyethyl)thiazole + 4-Amino-5-hydroxymethyl-2-methylpyrimidine diphosphate => Thiamin monophosphate. 4-Amino-5-hydroxymethyl-2-methylpyrimidine diphosphate + 4-Methyl-5-(2-phosphooxyethyl)thiazole <=> Diphosphate + Thiamin monophosphate (R03223, EC 2.5.1.3). Catalysed by thiamine-phosphate pyrophosphorylase: SUTH_03418.
- Menaquinone => Menaquinol. Menaquinone + H+ + NADH <=> Menaquinol + NAD+ (R02964, EC 1.6.5.2). Catalysed by NAD(P)H dehydrogenase (quinone): SUTH_00748, wrbA.
- NAD+ => NADP+. ATP + NAD+ <=> ADP + NADP+ (R00104, EC 2.7.1.23). Catalysed by NAD+ kinase: SUTH_01333.
- Dihydrofolate <=> Folate. Dihydrofolate + NAD+ <=> Folate + NADH + H+ (R02235, EC 1.5.1.3). Catalysed by dihydrofolate reductase: SUTH_03178.
- Folate => Tetrahydrofolate. Tetrahydrofolate + 2 NAD+ <=> Folate + 2 NADH + 2 H+ (R00937, EC 1.5.1.3). Catalysed by dihydrofolate reductase: SUTH_03178.
- Tetrahydrofolate <=> THF-L-glutamate. ATP + Tetrahydrofolate + L-Glutamate <=> ADP + Orthophosphate + THF-L-glutamate (R00942, EC 6.3.2.17). Catalysed by dihydrofolate synthase / folylpolyglutamate synthase: SUTH_01307.
- Folate => Tetrahydrofolate. Tetrahydrofolate + 2 NADP+ <=> Folate + 2 NADPH + 2 H+ (R00940, EC 1.5.1.3). Catalysed by dihydrofolate reductase: SUTH_03178.
- Dihydrofolate <=> Folate. Dihydrofolate + NADP+ <=> Folate + NADPH + H+ (R02236, EC 1.5.1.3). Catalysed by dihydrofolate reductase: SUTH_03178.
- UDP-glucuronate <=> UDP-D-galacturonate (R01385, EC 5.1.3.6). Catalysed by UDP-glucuronate 4-epimerase: wbnF (SUTH_03392).
- 4-Amino-5-hydroxymethyl-2-methylpyrimidine => 4-Amino-2-methyl-5-(phosphooxymethyl)pyrimidine. ATP + 4-Amino-5-hydroxymethyl-2-methylpyrimidine <=> ADP + 4-Amino-2-methyl-5-(phosphooxymethyl)pyrimidine (R03471, EC 2.7.1.49). Catalysed by hydroxymethylpyrimidine/phosphomethylpyrimidine kinase: SUTH_03419.
- Enzyme N6-(dihydrolipoyl)lysine <=> Enzyme N6-(lipoyl)lysine. Enzyme N6-(dihydrolipoyl)lysine + NAD+ <=> Enzyme N6-(lipoyl)lysine + NADH + H+ (R07618, EC 1.8.1.4). Catalysed by dihydrolipoyl dehydrogenase: SUTH_00741, SUTH_01808.
- L-Methionine => S-Adenosyl-L-methionine. Orthophosphate + Diphosphate + S-Adenosyl-L-methionine <=> ATP + L-Methionine + H2O (R00177, EC 2.5.1.6). Catalysed by S-adenosylmethionine synthetase: SUTH_00080, metK (SUTH_00161).
- Cob(I)alamin => Cobamide coenzyme. ATP + Cob(I)alamin <=> Triphosphate + Cobamide coenzyme (R01492, EC 2.5.1.17). Catalysed by cob(I)alamin adenosyltransferase: SUTH_02960; cob(I)alamin adenosyltransferase: cobO.
- Biopterin => Tetrahydrobiopterin. Tetrahydrobiopterin + 2 NADP+ <=> Biopterin + 2 NADPH + 2 H+ (R01812, EC 1.5.1.33). Catalysed by pteridine reductase: SUTH_00188.
- L-Cysteine => [Enzyme]-S-sulfanylcysteine. [Enzyme]-cysteine + L-Cysteine <=> [Enzyme]-S-sulfanylcysteine + L-Alanine (R07460, EC 2.8.1.7). Catalysed by cysteine desulfurase: SUTH_01603, SUTH_01604.
- Biopterin => 7,8-Dihydrobiopterin. 7,8-Dihydrobiopterin + NADP+ <=> Biopterin + NADPH + H+ (R12644, EC 1.5.1.33). Catalysed by pteridine reductase: SUTH_00188.
- 7,8-Dihydrobiopterin => Tetrahydrobiopterin. Tetrahydrobiopterin + NADP+ <=> 7,8-Dihydrobiopterin + NADPH + H+ (R11765, EC 1.5.1.3, 1.5.1.33). Catalysed by dihydrofolate reductase: SUTH_03178; pteridine reductase: SUTH_00188.
- THF-polyglutamate <=> THF-polyglutamate. ATP + THF-polyglutamate(n) + L-Glutamate <=> ADP + Orthophosphate + THF-polyglutamate(n+1) (R04241, EC 6.3.2.17). Catalysed by dihydrofolate synthase / folylpolyglutamate synthase: SUTH_01307.

## Other genes on the map
- SUTH_00110: putative lipid carrier protein [K24843]

Name of this pathway: Biosynthesis of cofactors - Sulfuritalea hydrogenivorans
KEGG pathway shd01240

## Modules complete in this genome
- Tetrahydrofolate biosynthesis, GTP => THF (M00126)
- Adenine ribonucleotide biosynthesis, IMP => ADP,ATP (M00049)
- Pyrimidine ribonucleotide biosynthesis, UMP => UDP/UTP,CDP/CTP (M00052)
- NAD biosynthesis, aspartate => quinolinate => NAD (M00115)
- Glutathione biosynthesis, glutamate => glutathione (M00118)
- Pantothenate biosynthesis, valine/L-aspartate => pantothenate (M00119)
- Coenzyme A biosynthesis, pantothenate => CoA (M00120)
- Heme biosynthesis, plants and bacteria, glutamate => heme (M00121)
- Cobalamin biosynthesis, cobyrinate a,c-diamide => cobalamin (M00122)
- Biotin biosynthesis, pimeloyl-ACP/CoA => biotin (M00123)
- Lipoic acid biosynthesis, plants and bacteria, octanoyl-ACP => dihydrolipoyl-E2/H (M00881)
- Molybdenum cofactor biosynthesis, GTP => molybdenum cofactor (M00880)
